Pathway: Metabolic pathways - Methanobrevibacter olleyae (part 2 of 4)
KEGG pathway mol01100
Organism: Methanobrevibacter olleyae (Prokaryotes > Archaea > Methanobacteriota > Methanobrevibacter)
Genes are placed on KEGG's reference pathway by orthology. The organism may not use every step.

[Leucine biosynthesis, 2-oxoisovalerate => 2-oxoisocaproate (module M00432, complete in this genome)]
Step 2: alpha-Isopropylmalate => (2R,3S)-3-Isopropylmalate. alpha-Isopropylmalate <=> 2-Isopropylmaleate + H2O (R03968, EC 4.2.1.33). Catalysed by 3-isopropylmalate/(R)-2-methylmalate dehydratase large subunit: YLM1_1566; 3-isopropylmalate/(R)-2-methylmalate dehydratase small subunit: YLM1_1567. Then: (2R,3S)-3-Isopropylmalate <=> 2-Isopropylmaleate + H2O (R04001, EC 4.2.1.33). Catalysed by 3-isopropylmalate/(R)-2-methylmalate dehydratase large subunit: YLM1_1566; 3-isopropylmalate/(R)-2-methylmalate dehydratase small subunit: YLM1_1567.
Step 3: (2R,3S)-3-Isopropylmalate <=> 4-Methyl-2-oxopentanoate. (2R,3S)-3-Isopropylmalate + NAD+ <=> (2S)-2-Isopropyl-3-oxosuccinate + NADH + H+ (R04426, EC 1.1.1.85). Catalysed by 3-isopropylmalate dehydrogenase: YLM1_1568. Then: 4-Methyl-2-oxopentanoate + CO2 <=> (2S)-2-Isopropyl-3-oxosuccinate (R01652). Non-enzymatic.

[dTDP-L-Rha biosynthesis, Glc-1P => dTDP-L-Rha (module M00793, complete in this genome)]
Step 1: D-Glucose 1-phosphate <=> dTDP-glucose. dTTP + D-Glucose 1-phosphate <=> Diphosphate + dTDP-glucose (R02328, EC 2.7.7.24). Catalysed by glucose-1-phosphate thymidylyltransferase: YLM1_1563; UDP-N-acetylglucosamine diphosphorylase / glucose-1-phosphate thymidylyltransferase / UDP-N-acetylgalactosamine diphosphorylase / glucosamine-1-phosphate N-acetyltransferase / galactosamine-1-phosphate N-acetyltransferase: YLM1_0128.
Step 2: dTDP-glucose <=> dTDP-4-oxo-6-deoxy-D-glucose. dTDP-glucose <=> dTDP-4-oxo-6-deoxy-D-glucose + H2O (R06513, EC 4.2.1.46). Catalysed by dTDP-glucose 4,6-dehydratase: YLM1_0960, YLM1_1561.
Step 3: dTDP-4-oxo-6-deoxy-D-glucose <=> dTDP-4-dehydro-beta-L-rhamnose (R06514, EC 5.1.3.13). Catalysed by dTDP-4-dehydrorhamnose 3,5-epimerase: YLM1_1562.
Step 4: dTDP-4-dehydro-beta-L-rhamnose <=> dTDP-L-rhamnose. dTDP-L-rhamnose + NADP+ <=> dTDP-4-dehydro-beta-L-rhamnose + NADPH + H+ (R02777, EC 1.1.1.133). Catalysed by dTDP-4-dehydrorhamnose reductase: YLM1_1564.

[UDP-GlcNAc biosynthesis, prokaryotes, Fru-6P => UDP-GlcNAc (module M00909, complete in this genome)]
Step 1: D-Fructose 6-phosphate <=> D-Glucosamine 6-phosphate. L-Glutamine + D-Fructose 6-phosphate <=> L-Glutamate + D-Glucosamine 6-phosphate (R00768, EC 2.6.1.16). Catalysed by glutamine---fructose-6-phosphate transaminase (isomerizing): YLM1_0372, YLM1_1021.
Step 2: D-Glucosamine 6-phosphate <=> alpha-D-Glucosamine 1-phosphate. alpha-D-Glucosamine 1-phosphate <=> D-Glucosamine 6-phosphate (R02060, EC 5.4.2.10). Catalysed by phosphoglucosamine mutase: YLM1_0130.
Step 3: alpha-D-Glucosamine 1-phosphate <=> N-Acetyl-alpha-D-glucosamine 1-phosphate. Acetyl-CoA + alpha-D-Glucosamine 1-phosphate <=> CoA + N-Acetyl-alpha-D-glucosamine 1-phosphate (R05332, EC 2.3.1.157). Catalysed by UDP-N-acetylglucosamine diphosphorylase / glucose-1-phosphate thymidylyltransferase / UDP-N-acetylgalactosamine diphosphorylase / glucosamine-1-phosphate N-acetyltransferase / galactosamine-1-phosphate N-acetyltransferase: YLM1_0128.
Step 4: N-Acetyl-alpha-D-glucosamine 1-phosphate <=> UDP-N-acetyl-alpha-D-glucosamine. UTP + N-Acetyl-alpha-D-glucosamine 1-phosphate <=> Diphosphate + UDP-N-acetyl-alpha-D-glucosamine (R00416, EC 2.7.7.23). Catalysed by UDP-N-acetylglucosamine diphosphorylase / glucose-1-phosphate thymidylyltransferase / UDP-N-acetylgalactosamine diphosphorylase / glucosamine-1-phosphate N-acetyltransferase / galactosamine-1-phosphate N-acetyltransferase: YLM1_0128.

[Thiamine salvage pathway, HMP/HET => TMP (module M00899, complete in this genome)]
Step 1: 5-(2-Hydroxyethyl)-4-methylthiazole <=> 4-Methyl-5-(2-phosphooxyethyl)thiazole. ATP + 5-(2-Hydroxyethyl)-4-methylthiazole <=> ADP + 4-Methyl-5-(2-phosphooxyethyl)thiazole (R04448, EC 2.7.1.50). Catalysed by hydroxyethylthiazole kinase: YLM1_1280.
Step 2: New starting compound: 4-Amino-5-hydroxymethyl-2-methylpyrimidine <=> 4-Amino-2-methyl-5-(phosphooxymethyl)pyrimidine. ATP + 4-Amino-5-hydroxymethyl-2-methylpyrimidine <=> ADP + 4-Amino-2-methyl-5-(phosphooxymethyl)pyrimidine (R03471, EC 2.7.1.49). Catalysed by hydroxymethylpyrimidine/phosphomethylpyrimidine kinase: YLM1_0511.
Step 3: 4-Amino-2-methyl-5-(phosphooxymethyl)pyrimidine <=> 4-Amino-5-hydroxymethyl-2-methylpyrimidine diphosphate. ATP + 4-Amino-2-methyl-5-(phosphooxymethyl)pyrimidine <=> ADP + 4-Amino-5-hydroxymethyl-2-methylpyrimidine diphosphate (R04509, EC 2.7.4.7). Catalysed by hydroxymethylpyrimidine/phosphomethylpyrimidine kinase: YLM1_0511.
Step 4: 4-Amino-5-hydroxymethyl-2-methylpyrimidine diphosphate + 4-Methyl-5-(2-phosphooxyethyl)thiazole <=> Thiamin monophosphate. 4-Amino-5-hydroxymethyl-2-methylpyrimidine diphosphate + 4-Methyl-5-(2-phosphooxyethyl)thiazole <=> Diphosphate + Thiamin monophosphate (R03223, EC 2.5.1.3). Catalysed by thiamine-phosphate pyrophosphorylase: YLM1_1279.

[C10-C20 isoprenoid biosynthesis, bacteria (module M00364, complete in this genome)]
Step 1: Dimethylallyl diphosphate + Isopentenyl diphosphate <=> Geranyl diphosphate. Dimethylallyl diphosphate + Isopentenyl diphosphate <=> Diphosphate + Geranyl diphosphate (R01658, EC 2.5.1.1). Catalysed by geranylgeranyl diphosphate synthase, type I: YLM1_0489.
Step 2: Geranyl diphosphate + Isopentenyl diphosphate <=> trans,trans-Farnesyl diphosphate. Geranyl diphosphate + Isopentenyl diphosphate <=> Diphosphate + trans,trans-Farnesyl diphosphate (R02003, EC 2.5.1.10). Catalysed by geranylgeranyl diphosphate synthase, type I: YLM1_0489.
Step 3: trans,trans-Farnesyl diphosphate + Isopentenyl diphosphate <=> Geranylgeranyl diphosphate. trans,trans-Farnesyl diphosphate + Isopentenyl diphosphate <=> Diphosphate + Geranylgeranyl diphosphate (R02061, EC 2.5.1.29). Catalysed by geranylgeranyl diphosphate synthase, type I: YLM1_0489.

[Pentose phosphate pathway, archaea, fructose-6P => ribose-5P (module M00580, complete in this genome)]
Step 1: D-Fructose 6-phosphate <=> D-arabino-Hex-3-ulose 6-phosphate. D-arabino-Hex-3-ulose 6-phosphate <=> D-Fructose 6-phosphate (R05339, EC 5.3.1.27). Catalysed by 6-phospho-3-hexuloisomerase: YLM1_0018.
Step 2: D-arabino-Hex-3-ulose 6-phosphate <=> D-Ribulose 5-phosphate. D-Ribulose 5-phosphate + Formaldehyde <=> D-arabino-Hex-3-ulose 6-phosphate (R05338, EC 4.1.2.43). Catalysed by 3-hexulose-6-phosphate synthase: YLM1_0353; bifunctional enzyme Fae/Hps: YLM1_1686.
Step 3: D-Ribulose 5-phosphate <=> D-Ribose 5-phosphate. D-Ribose 5-phosphate <=> D-Ribulose 5-phosphate (R01056, EC 5.3.1.6). Catalysed by ribose 5-phosphate isomerase A: YLM1_0516.

[Pyruvate oxidation, pyruvate => acetyl-CoA (module M00307, complete in this genome)]
Step 1: Pyruvate + Thiamin diphosphate => 2-(alpha-Hydroxyethyl)thiamine diphosphate. Pyruvate + Thiamin diphosphate <=> 2-(alpha-Hydroxyethyl)thiamine diphosphate + CO2 (R00014, EC 2.2.1.6). Catalysed by acetolactate synthase I/II/III large subunit: YLM1_0081, YLM1_1703; acetolactate synthase I/III small subunit: YLM1_1704.
Step 2: 2-(alpha-Hydroxyethyl)thiamine diphosphate + Enzyme N6-(lipoyl)lysine => [Dihydrolipoyllysine-residue acetyltransferase] S-acetyldihydrolipoyllysine + Thiamin diphosphate. Reaction R03270. No gene is listed for this step.
Step 3: [Dihydrolipoyllysine-residue acetyltransferase] S-acetyldihydrolipoyllysine => Acetyl-CoA + Enzyme N6-(dihydrolipoyl)lysine. Reaction R02569. No gene is listed for this step.
  Alternative to steps 1-3: Pyruvate <=> Acetyl-CoA. Pyruvate + CoA + NAD+ <=> Acetyl-CoA + CO2 + NADH + H+ (R00209, EC 1.2.1.104). Catalysed by dihydrolipoyl dehydrogenase: YLM1_0141. Alternatively: Reaction R01196 (YLM1_0216, YLM1_0217, YLM1_0215, YLM1_0214, YLM1_1287, YLM1_1286), as in step 1 of module M00620.
Step 4: Enzyme N6-(dihydrolipoyl)lysine <=> Enzyme N6-(lipoyl)lysine. Enzyme N6-(dihydrolipoyl)lysine + NAD+ <=> Enzyme N6-(lipoyl)lysine + NADH + H+ (R07618, EC 1.8.1.4). Catalysed by dihydrolipoyl dehydrogenase: YLM1_0141.

[Arginine biosynthesis, ornithine => arginine (module M00844, complete in this genome)]
Step 1: Carbamoyl phosphate + L-Ornithine <=> L-Citrulline. Carbamoyl phosphate + L-Ornithine <=> Orthophosphate + L-Citrulline (R01398, EC 2.1.3.3). Catalysed by ornithine carbamoyltransferase: YLM1_1699.
Step 2: L-Citrulline + L-Aspartate <=> N-(L-Arginino)succinate. ATP + L-Citrulline + L-Aspartate <=> AMP + Diphosphate + N-(L-Arginino)succinate (R01954, EC 6.3.4.5). Catalysed by argininosuccinate synthase: YLM1_1457.
Step 3: N-(L-Arginino)succinate <=> L-Arginine + Fumarate. N-(L-Arginino)succinate <=> Fumarate + L-Arginine (R01086, EC 4.3.2.1). Catalysed by argininosuccinate lyase: YLM1_0976.

[Cysteine biosynthesis, serine => cysteine (module M00021, complete in this genome)]
Step 1: L-Serine <=> O-Acetyl-L-serine. L-Serine + Acetyl-CoA <=> O-Acetyl-L-serine + CoA (R00586, EC 2.3.1.30). Catalysed by serine O-acetyltransferase: YLM1_1059.
Step 2: O-Acetyl-L-serine + Hydrogen sulfide <=> L-Cysteine. O-Acetyl-L-serine + Hydrogen sulfide <=> L-Cysteine + Acetate (R00897, EC 2.5.1.47). Catalysed by cysteine synthase: YLM1_1060, YLM1_1723.

[UDP-ManNAcA biosynthesis, UDP-GlcNAc => UDP-ManNAcA (module M01014, complete in this genome)]
Step 1: UDP-N-acetyl-alpha-D-glucosamine <=> UDP-N-acetyl-D-mannosamine (R00420, EC 5.1.3.14). Catalysed by UDP-N-acetylglucosamine 2-epimerase (non-hydrolysing): YLM1_1165.
Step 2: UDP-N-acetyl-D-mannosamine <=> UDP-N-acetyl-D-mannosaminouronate. UDP-N-acetyl-D-mannosamine + 2 NAD+ + H2O <=> UDP-N-acetyl-D-mannosaminouronate + 2 NADH + 2 H+ (R03317, EC 1.1.1.336). Catalysed by UDP-N-acetyl-D-mannosaminuronic acid dehydrogenase: YLM1_1565.

[UDP-Galf biosynthesis, UDP-Glc => UDP-Galf (module M01004, complete in this genome)]
Step 1: UDP-glucose <=> UDP-alpha-D-galactose (R00291, EC 5.1.3.2). Catalysed by UDP-glucose 4-epimerase: YLM1_0888, YLM1_0970.
Step 2: UDP-alpha-D-galactose <=> UDP-alpha-D-galactofuranose (R00505, EC 5.4.99.9). Catalysed by UDP-galactopyranose mutase: YLM1_1015.

[Cobalamin biosynthesis, anaerobic, uroporphyrinogen III => sirohydrochlorin => cobyrinate a,c-diamide (module M00924, partly present)]
Step 1: Uroporphyrinogen III <=> Precorrin 2. 2 S-Adenosyl-L-methionine + Uroporphyrinogen III <=> 2 S-Adenosyl-L-homocysteine + Precorrin 2 (R03194, EC 2.1.1.107). Catalysed by uroporphyrin-III C-methyltransferase: YLM1_1026.
Step 2: Precorrin 2 <=> Sirohydrochlorin. Precorrin 2 + NAD+ <=> Sirohydrochlorin + NADH + H+ (R03947, EC 1.3.1.76). Catalysed by precorrin-2 dehydrogenase: YLM1_1307.
Step 3: Sirohydrochlorin <=> Cobalt-sirohydrochlorin. Sirohydrochlorin + Cobalt ion <=> Cobalt-sirohydrochlorin + 2 H+ (R05807, EC 4.99.1.3). Catalysed by sirohydrochlorin cobaltochelatase: YLM1_0243.
Step 4: Cobalt-sirohydrochlorin <=> Cobalt-factor III. Cobalt-sirohydrochlorin + S-Adenosyl-L-methionine <=> Cobalt-factor III + S-Adenosyl-L-homocysteine (R05808, EC 2.1.1.151). Catalysed by precorrin-2/cobalt-factor-2 C20-methyltransferase: YLM1_0234.
Step 5: Cobalt-factor III <=> Cobalt-precorrin 4. S-Adenosyl-L-methionine + Cobalt-factor III + Reduced acceptor <=> S-Adenosyl-L-homocysteine + Cobalt-precorrin 4 + Acceptor (R11580, EC 2.1.1.272). Catalysed by precorrin-3B C17-methyltransferase / cobalt-factor III methyltransferase: YLM1_0238, YLM1_1618.
Step 6: Cobalt-precorrin 4 <=> Cobalt-precorrin 5A. Cobalt-precorrin 4 + S-Adenosyl-L-methionine <=> Cobalt-precorrin 5A + S-Adenosyl-L-homocysteine (R05810, EC 2.1.1.271). Catalysed by precorrin-4/cobalt-precorrin-4 C11-methyltransferase: YLM1_0236.
Step 7: Cobalt-precorrin 5A <=> Cobalt-precorrin 5B. Cobalt-precorrin 5A + H2O <=> Cobalt-precorrin 5B + Acetaldehyde (R07772, EC 3.7.1.12). Catalysed by cobalt-precorrin 5A hydrolase: YLM1_0237.
Step 8: Cobalt-precorrin 5B <=> Cobalt-precorrin 6. Cobalt-precorrin 5B + S-Adenosyl-L-methionine <=> Cobalt-precorrin 6 + S-Adenosyl-L-homocysteine (R07773, EC 2.1.1.195). Catalysed by cobalt-precorrin-5B (C1)-methyltransferase: YLM1_0235.
Step 9: Cobalt-precorrin 6 <=> Cobalt-dihydro-precorrin 6. Cobalt-precorrin 6 + NADH + H+ <=> Cobalt-dihydro-precorrin 6 + NAD+ (R05812, EC 1.3.1.106). Catalysed by precorrin-6A/cobalt-precorrin-6A reductase: YLM1_0239.
Step 10: Cobalt-dihydro-precorrin 6 <=> Cobalt-precorrin 7. Cobalt-dihydro-precorrin 6 + S-Adenosyl-L-methionine <=> Cobalt-precorrin 7 + S-Adenosyl-L-homocysteine + CO2 (R07774, EC 2.1.1.196). Catalysed by precorrin-6B C5,15-methyltransferase / cobalt-precorrin-6B C5,C15-methyltransferase: YLM1_0240.
Step 11: Cobalt-precorrin 7 <=> Cobalt-precorrin 8. Cobalt-precorrin 7 + S-Adenosyl-L-methionine <=> Cobalt-precorrin 8 + S-Adenosyl-L-homocysteine (R07775, EC 2.1.1.289). Catalysed by precorrin-6B C5,15-methyltransferase / cobalt-precorrin-6B C5,C15-methyltransferase: YLM1_0240.
Step 12: Cobalt-precorrin 8 <=> Cobyrinate (R05814, EC 5.4.99.60). Catalysed by precorrin-8X/cobalt-precorrin-8 methylmutase: YLM1_0242.
Step 13: Cobyrinate <=> Cob(II)yrinate a,c diamide. Cobyrinate + 2 L-Glutamine + 2 ATP + 2 H2O <=> Cob(II)yrinate a,c diamide + 2 L-Glutamate + 2 ADP + 2 Orthophosphate (R05815, EC 6.3.5.11). Catalysed by cobyrinic acid a,c-diamide synthase: YLM1_0241, YLM1_1663.

[Histidine biosynthesis, PRPP => histidine (module M00026, partly present)]
Step 1: 5-Phospho-alpha-D-ribose 1-diphosphate <=> 1-(5-Phospho-D-ribosyl)-ATP. 1-(5-Phospho-D-ribosyl)-ATP + Diphosphate <=> ATP + 5-Phospho-alpha-D-ribose 1-diphosphate (R01071, EC 2.4.2.17). Catalysed by ATP phosphoribosyltransferase: YLM1_0594, YLM1_1606.
Step 2: 1-(5-Phospho-D-ribosyl)-ATP <=> Phosphoribosyl-AMP. 1-(5-Phospho-D-ribosyl)-ATP + H2O <=> Phosphoribosyl-AMP + Diphosphate (R04035, EC 3.6.1.31). Catalysed by phosphoribosyl-ATP pyrophosphohydrolase: YLM1_1473.
Step 3: Phosphoribosyl-AMP <=> 5-(5-Phospho-D-ribosylaminoformimino)-1-(5-phosphoribosyl)-imidazole-4-carboxamide. Phosphoribosyl-AMP + H2O <=> 5-(5-Phospho-D-ribosylaminoformimino)-1-(5-phosphoribosyl)-imidazole-4-carboxamide (R04037, EC 3.5.4.19). Catalysed by phosphoribosyl-AMP cyclohydrolase: YLM1_0654.
Step 4: 5-(5-Phospho-D-ribosylaminoformimino)-1-(5-phosphoribosyl)-imidazole-4-carboxamide <=> N-(5'-Phospho-D-1'-ribulosylformimino)-5-amino-1-(5''-phospho-D-ribosyl)-4-imidazolecarboxamide (R04640, EC 5.3.1.16). Catalysed by phosphoribosylformimino-5-aminoimidazole carboxamide ribotide isomerase: YLM1_0818, YLM1_1174.
Step 5: N-(5'-Phospho-D-1'-ribulosylformimino)-5-amino-1-(5''-phospho-D-ribosyl)-4-imidazolecarboxamide <=> D-erythro-1-(Imidazol-4-yl)glycerol 3-phosphate. N-(5'-Phospho-D-1'-ribulosylformimino)-5-amino-1-(5''-phospho-D-ribosyl)-4-imidazolecarboxamide + L-Glutamine <=> D-erythro-1-(Imidazol-4-yl)glycerol 3-phosphate + 1-(5'-Phosphoribosyl)-5-amino-4-imidazolecarboxamide + L-Glutamate (R04558, EC 4.3.2.10). Catalysed by imidazole glycerol-phosphate synthase subunit HisF: YLM1_1535; imidazole glycerol-phosphate synthase subunit HisH: YLM1_1497.
Step 6: D-erythro-1-(Imidazol-4-yl)glycerol 3-phosphate <=> 3-(Imidazol-4-yl)-2-oxopropyl phosphate. D-erythro-1-(Imidazol-4-yl)glycerol 3-phosphate <=> 3-(Imidazol-4-yl)-2-oxopropyl phosphate + H2O (R03457, EC 4.2.1.19). Catalysed by imidazoleglycerol-phosphate dehydratase: YLM1_1677.
Step 7: 3-(Imidazol-4-yl)-2-oxopropyl phosphate <=> L-Histidinol phosphate. L-Histidinol phosphate + 2-Oxoglutarate <=> 3-(Imidazol-4-yl)-2-oxopropyl phosphate + L-Glutamate (R03243, EC 2.6.1.9). Catalysed by histidinol-phosphate aminotransferase: YLM1_0126.
Step 8: L-Histidinol phosphate <=> L-Histidinol. Reaction R03013. No gene is listed for this step.
Step 9: L-Histidinol <=> L-Histidinal. L-Histidinol + NAD+ <=> L-Histidinal + NADH + H+ (R03012, EC 1.1.1.23). Catalysed by histidinol dehydrogenase: YLM1_0559.
Step 10: L-Histidinal <=> L-Histidine. L-Histidinal + H2O + NAD+ <=> L-Histidine + NADH + H+ (R01163, EC 1.1.1.23). Catalysed by histidinol dehydrogenase: YLM1_0559.

[De novo purine biosynthesis, PRPP + glutamine => IMP (module M00048, partly present)]
Step 1: 5-Phospho-alpha-D-ribose 1-diphosphate + L-Glutamine <=> 5-Phosphoribosylamine. 5-Phosphoribosylamine + Diphosphate + L-Glutamate <=> L-Glutamine + 5-Phospho-alpha-D-ribose 1-diphosphate + H2O (R01072, EC 2.4.2.14). Catalysed by amidophosphoribosyltransferase: YLM1_0968.
Step 2: 5-Phosphoribosylamine <=> 5'-Phosphoribosylglycinamide. ATP + 5-Phosphoribosylamine + Glycine <=> ADP + Orthophosphate + 5'-Phosphoribosylglycinamide (R04144, EC 6.3.4.13). Catalysed by phosphoribosylamine---glycine ligase: YLM1_1702.
Step 3: 5'-Phosphoribosylglycinamide <=> 5'-Phosphoribosyl-N-formylglycinamide. Reaction R04325 or R06974. No gene is listed for this step.
Step 4: 5'-Phosphoribosyl-N-formylglycinamide <=> 2-(Formamido)-N1-(5'-phosphoribosyl)acetamidine. ATP + 5'-Phosphoribosyl-N-formylglycinamide + L-Glutamine + H2O <=> ADP + Orthophosphate + 2-(Formamido)-N1-(5'-phosphoribosyl)acetamidine + L-Glutamate (R04463, EC 6.3.5.3). Catalysed by phosphoribosylformylglycinamidine synthase subunit PurS: YLM1_1024; phosphoribosylformylglycinamidine synthase subunit PurQ / glutaminase: YLM1_1025; phosphoribosylformylglycinamidine synthase subunit PurL: YLM1_1548.
Step 5: 2-(Formamido)-N1-(5'-phosphoribosyl)acetamidine <=> Aminoimidazole ribotide. ATP + 2-(Formamido)-N1-(5'-phosphoribosyl)acetamidine <=> ADP + Orthophosphate + Aminoimidazole ribotide (R04208, EC 6.3.3.1). Catalysed by phosphoribosylformylglycinamidine cyclo-ligase: YLM1_1416.
Step 6: Aminoimidazole ribotide <=> 5-Carboxyamino-1-(5-phospho-D-ribosyl)imidazole. Reaction R07404. No gene is listed for this step.
Step 7: 5-Carboxyamino-1-(5-phospho-D-ribosyl)imidazole <=> 1-(5-Phospho-D-ribosyl)-5-amino-4-imidazolecarboxylate (R07405, EC 5.4.99.18). Catalysed by 5-(carboxyamino)imidazole ribonucleotide mutase: YLM1_1643.
Step 8: 1-(5-Phospho-D-ribosyl)-5-amino-4-imidazolecarboxylate <=> 1-(5'-Phosphoribosyl)-5-amino-4-(N-succinocarboxamide)-imidazole. ATP + 1-(5-Phospho-D-ribosyl)-5-amino-4-imidazolecarboxylate + L-Aspartate <=> ADP + Orthophosphate + 1-(5'-Phosphoribosyl)-5-amino-4-(N-succinocarboxamide)-imidazole (R04591, EC 6.3.2.6). Catalysed by phosphoribosylaminoimidazole-succinocarboxamide synthase: YLM1_1023.
Step 9: 1-(5'-Phosphoribosyl)-5-amino-4-(N-succinocarboxamide)-imidazole <=> 1-(5'-Phosphoribosyl)-5-amino-4-imidazolecarboxamide. 1-(5'-Phosphoribosyl)-5-amino-4-(N-succinocarboxamide)-imidazole <=> Fumarate + 1-(5'-Phosphoribosyl)-5-amino-4-imidazolecarboxamide (R04559, EC 4.3.2.2). Catalysed by adenylosuccinate lyase: YLM1_1839.
Step 10: 1-(5'-Phosphoribosyl)-5-amino-4-imidazolecarboxamide <=> 1-(5'-Phosphoribosyl)-5-formamido-4-imidazolecarboxamide. Formate + ATP + 1-(5'-Phosphoribosyl)-5-amino-4-imidazolecarboxamide <=> ADP + Orthophosphate + 1-(5'-Phosphoribosyl)-5-formamido-4-imidazolecarboxamide (R06975, EC 6.3.4.23). Catalysed by 5-formaminoimidazole-4-carboxamide-1-(beta)-D-ribofuranosyl 5'-monophosphate synthetase: YLM1_0256.
Step 11: 1-(5'-Phosphoribosyl)-5-formamido-4-imidazolecarboxamide <=> IMP. IMP + H2O <=> 1-(5'-Phosphoribosyl)-5-formamido-4-imidazolecarboxamide (R01127, EC 3.5.4.10). Catalysed by IMP cyclohydrolase: YLM1_1296.

[Cobalamin biosynthesis, aerobic, uroporphyrinogen III => precorrin 2 => cobyrinate a,c-diamide (module M00925, partly present)]
Step 1: Uroporphyrinogen III <=> Precorrin 2. Reaction R03194 (YLM1_1026), as in step 1 of module M00924.
Step 2: Precorrin 2 <=> Precorrin 3A. S-Adenosyl-L-methionine + Precorrin 2 <=> S-Adenosyl-L-homocysteine + Precorrin 3A + H+ (R03948, EC 2.1.1.130). Catalysed by precorrin-2/cobalt-factor-2 C20-methyltransferase: YLM1_0234.
Step 3: Precorrin 3A <=> Precorrin 3B. Reaction R05217. No gene is listed for this step.
Step 4: Precorrin 3B <=> Precorrin 4. S-Adenosyl-L-methionine + Precorrin 3B <=> S-Adenosyl-L-homocysteine + Precorrin 4 (R05180, EC 2.1.1.131). Catalysed by precorrin-3B C17-methyltransferase / cobalt-factor III methyltransferase: YLM1_0238, YLM1_1618.
Step 5: Precorrin 4 <=> Precorrin 5. S-Adenosyl-L-methionine + Precorrin 4 <=> S-Adenosyl-L-homocysteine + Precorrin 5 (R05181, EC 2.1.1.133). Catalysed by precorrin-4/cobalt-precorrin-4 C11-methyltransferase: YLM1_0236.
Step 6: Precorrin 5 <=> Precorrin 6X. Reaction R05219. No gene is listed for this step.
Step 7: Precorrin 6X <=> Precorrin 6Y. Precorrin 6Y + NADP+ <=> Precorrin 6X + NADPH + H+ (R05150, EC 1.3.1.54). Catalysed by precorrin-6A/cobalt-precorrin-6A reductase: YLM1_0239.
Step 8: Precorrin 6Y <=> Precorrin 8X. 2 S-Adenosyl-L-methionine + Precorrin 6Y <=> 2 S-Adenosyl-L-homocysteine + Precorrin 8X + CO2 (R05149, EC 2.1.1.132). Catalysed by precorrin-6B C5,15-methyltransferase / cobalt-precorrin-6B C5,C15-methyltransferase: YLM1_0240.
Step 9: Precorrin 8X <=> Hydrogenobyrinate (R05177, EC 5.4.99.61). Catalysed by precorrin-8X/cobalt-precorrin-8 methylmutase: YLM1_0242.
Step 10: Hydrogenobyrinate <=> Hydrogenobyrinate a,c diamide. Hydrogenobyrinate + 2 L-Glutamine + 2 ATP + 2 H2O <=> Hydrogenobyrinate a,c diamide + 2 Orthophosphate + 2 L-Glutamate + 2 ADP (R05224, EC 6.3.5.9). Catalysed by cobyrinic acid a,c-diamide synthase: YLM1_0241, YLM1_1663.
Step 11: Hydrogenobyrinate a,c diamide <=> Cob(II)yrinate a,c diamide. Hydrogenobyrinate a,c diamide + Cobalt ion + ATP + H2O <=> Cob(II)yrinate a,c diamide + Orthophosphate + ADP + H+ (R05227, EC 6.6.1.2). Catalysed by cobaltochelatase CobN: YLM1_1795.

[Gluconeogenesis, oxaloacetate => fructose-6P (module M00003, partly present)]
Step 1: Oxaloacetate <=> Phosphoenolpyruvate. Reaction R00431 or R00726 or R00341. No gene is listed for this step.
Step 2: Phosphoenolpyruvate <=> 2-Phospho-D-glycerate. 2-Phospho-D-glycerate <=> Phosphoenolpyruvate + H2O (R00658, EC 4.2.1.11). Catalysed by enolase 1/2/3: YLM1_0481.
Step 3: 2-Phospho-D-glycerate <=> 3-Phospho-D-glycerate (R01518, EC 5.4.2.12). Catalysed by 2,3-bisphosphoglycerate-independent phosphoglycerate mutase: YLM1_0131, YLM1_0725.
Step 4: 3-Phospho-D-glycerate <=> 3-Phospho-D-glyceroyl phosphate. ATP + 3-Phospho-D-glycerate <=> ADP + 3-Phospho-D-glyceroyl phosphate (R01512, EC 2.7.2.3). Catalysed by phosphoglycerate kinase: YLM1_1281.
Step 5: 3-Phospho-D-glyceroyl phosphate <=> D-Glyceraldehyde 3-phosphate. D-Glyceraldehyde 3-phosphate + Orthophosphate + NAD+ <=> 3-Phospho-D-glyceroyl phosphate + NADH + H+ (R01061, EC 1.2.1.59). Catalysed by glyceraldehyde-3-phosphate dehydrogenase (NAD(P)+) (phosphorylating): YLM1_1311. Alternatively: D-Glyceraldehyde 3-phosphate + Orthophosphate + NADP+ <=> 3-Phospho-D-glyceroyl phosphate + NADPH + H+ (R01063, EC 1.2.1.59). Catalysed by glyceraldehyde-3-phosphate dehydrogenase (NAD(P)+) (phosphorylating): YLM1_1311.
Step 6: D-Glyceraldehyde 3-phosphate <=> Glycerone phosphate (R01015, EC 5.3.1.1). Catalysed by triosephosphate isomerase (TIM): YLM1_1282.
Step 7: Glycerone phosphate + D-Glyceraldehyde 3-phosphate <=> D-Fructose 1,6-bisphosphate. D-Fructose 1,6-bisphosphate <=> Glycerone phosphate + D-Glyceraldehyde 3-phosphate (R01068, EC 4.1.2.13). Catalysed by fructose 1,6-bisphosphate aldolase/phosphatase: YLM1_0170; fructose-bisphosphate aldolase / 2-amino-3,7-dideoxy-D-threo-hept-6-ulosonate synthase: YLM1_0540.
Step 8: D-Fructose 1,6-bisphosphate <=> D-Fructose 6-phosphate. D-Fructose 1,6-bisphosphate + H2O <=> D-Fructose 6-phosphate + Orthophosphate (R00762, EC 3.1.3.11). Catalysed by fructose 1,6-bisphosphate aldolase/phosphatase: YLM1_0170.

[Methionine biosynthesis, aspartate => homoserine => methionine (module M00017, partly present)]
Step 1: L-Aspartate <=> 4-Phospho-L-aspartate. Reaction R00480 (YLM1_1140), as in step 1 of module M00527.
Step 2: 4-Phospho-L-aspartate <=> L-Aspartate 4-semialdehyde. Reaction R02291 (YLM1_1137), as in step 2 of module M00527.
Step 3: L-Aspartate 4-semialdehyde <=> L-Homoserine. L-Homoserine + NAD+ <=> L-Aspartate 4-semialdehyde + NADH + H+ (R01773, EC 1.1.1.3). Catalysed by homoserine dehydrogenase: YLM1_0724. Alternatively: L-Homoserine + NADP+ <=> L-Aspartate 4-semialdehyde + NADPH + H+ (R01775, EC 1.1.1.3). Catalysed by homoserine dehydrogenase: YLM1_0724.
Step 4: L-Homoserine <=> O-Succinyl-L-homoserine. Succinyl-CoA + L-Homoserine <=> CoA + O-Succinyl-L-homoserine (R01777, EC 2.3.1.46). Catalysed by homoserine O-acetyltransferase/O-succinyltransferase: YLM1_0269, YLM1_0680.
Step 5: O-Succinyl-L-homoserine <=> L-Cystathionine. Reaction R03260. No gene is listed for this step.
Step 6: From the product of step 3: L-Homoserine <=> O-Phospho-L-homoserine. Reaction R01771. No gene is listed for this step.
Step 7: O-Phospho-L-homoserine <=> L-Cystathionine. Reaction R13363. No gene is listed for this step.
Step 8: L-Cystathionine <=> L-Homocysteine. L-Cystathionine + H2O <=> L-Homocysteine + Ammonia + Pyruvate (R01286, EC 4.4.1.13). Catalysed by cysteine-S-conjugate beta-lyase: YLM1_1393.
Step 9: L-Homocysteine <=> L-Methionine. 5-Methyltetrahydropteroyltri-L-glutamate + L-Homocysteine <=> Tetrahydropteroyltri-L-glutamate + L-Methionine (R04405, EC 2.1.1.14). Catalysed by 5-methyltetrahydropteroyltriglutamate--homocysteine methyltransferase: YLM1_1113.

[Siroheme biosynthesis, glutamyl-tRNA => siroheme (module M00846, partly present)]
Step 1: L-Glutamyl-tRNA(Glu) <=> (S)-4-Amino-5-oxopentanoate. L-Glutamyl-tRNA(Glu) + NADPH + H+ <=> (S)-4-Amino-5-oxopentanoate + tRNA(Glu) + NADP+ (R04109, EC 1.2.1.70). Catalysed by glutamyl-tRNA reductase: YLM1_1308.
Step 2: (S)-4-Amino-5-oxopentanoate <=> 5-Aminolevulinate. 5-Aminolevulinate <=> (S)-4-Amino-5-oxopentanoate (R02272, EC 5.4.3.8). Catalysed by glutamate-1-semialdehyde 2,1-aminomutase: YLM1_0543.
Step 3: 5-Aminolevulinate <=> Porphobilinogen. 2 5-Aminolevulinate <=> Porphobilinogen + 2 H2O (R00036, EC 4.2.1.24). Catalysed by porphobilinogen synthase: YLM1_1046.
Step 4: Porphobilinogen <=> Hydroxymethylbilane. 4 Porphobilinogen + H2O <=> Hydroxymethylbilane + 4 Ammonia (R00084, EC 2.5.1.61). Catalysed by hydroxymethylbilane synthase: YLM1_1200.
Step 5: Hydroxymethylbilane <=> Uroporphyrinogen III. Hydroxymethylbilane <=> Uroporphyrinogen III + H2O (R03165, EC 4.2.1.75). Catalysed by uroporphyrinogen-III synthase: YLM1_1030.
Step 6: Uroporphyrinogen III <=> Precorrin 2. Reaction R03194 (YLM1_1026), as in step 1 of module M00924.
Step 7: Precorrin 2 <=> Sirohydrochlorin. Reaction R03947 (YLM1_1307), as in step 2 of module M00924.
Step 8: Sirohydrochlorin <=> Siroheme. Reaction R02864. No gene is listed for this step.

[NAD biosynthesis, aspartate => quinolinate => NAD (module M00115, partly present)]
Step 1: L-Aspartate <=> Iminoaspartate. L-Aspartate + NAD+ <=> Iminoaspartate + NADH + H+ (R07410, EC 1.4.1.21). Catalysed by aspartate dehydrogenase: YLM1_0320. Alternatively: L-Aspartate + NADP+ <=> Iminoaspartate + NADPH + H+ (R07407, EC 1.4.1.21). Catalysed by aspartate dehydrogenase: YLM1_0320.
Step 2: Iminoaspartate <=> Quinolinate. Quinolinate + 2 H2O + Orthophosphate <=> Iminoaspartate + Glycerone phosphate (R04292, EC 2.5.1.72). Catalysed by quinolinate synthase: YLM1_0272.
Step 3: Quinolinate <=> Nicotinate D-ribonucleotide. Nicotinate D-ribonucleotide + Diphosphate + CO2 <=> Quinolinate + 5-Phospho-alpha-D-ribose 1-diphosphate (R03348, EC 2.4.2.19). Catalysed by nicotinate-nucleotide pyrophosphorylase (carboxylating): YLM1_0275.
Step 4: Nicotinate D-ribonucleotide <=> Deamino-NAD+. ATP + Nicotinate D-ribonucleotide <=> Diphosphate + Deamino-NAD+ (R03005, EC 2.7.7.1). Catalysed by nicotinamide-nucleotide adenylyltransferase: YLM1_0637.
Step 5: Deamino-NAD+ <=> NAD+. ATP + Deamino-NAD+ + Ammonia <=> AMP + Diphosphate + NAD+ (R00189, EC 6.3.1.5). Catalysed by NAD+ synthase: YLM1_0931.

[Coenzyme A biosynthesis, archaea, 2-oxoisovalerate => 4-phosphopantoate => CoA (module M00914, partly present)]
Step 1: 3-Methyl-2-oxobutanoic acid <=> 2-Dehydropantoate. Reaction R01226. No gene is listed for this step.
Step 2: 2-Dehydropantoate <=> (R)-Pantoate. Reaction R02472. No gene is listed for this step.
Step 3: (R)-Pantoate <=> (R)-4-Phosphopantoate. ATP + (R)-Pantoate <=> ADP + (R)-4-Phosphopantoate (R09378, EC 2.7.1.169). Catalysed by pantoate kinase: YLM1_0554.
Step 4: (R)-4-Phosphopantoate <=> D-4'-Phosphopantothenate. ATP + (R)-4-Phosphopantoate + beta-Alanine <=> AMP + Diphosphate + D-4'-Phosphopantothenate (R09379, EC 6.3.2.36). Catalysed by 4-phosphopantoate---beta-alanine ligase: YLM1_0788.
Step 5: D-4'-Phosphopantothenate <=> (R)-4'-Phosphopantothenoyl-L-cysteine. CTP + D-4'-Phosphopantothenate + L-Cysteine <=> CMP + Diphosphate + (R)-4'-Phosphopantothenoyl-L-cysteine (R04231, EC 6.3.2.5). Catalysed by phosphopantothenoylcysteine decarboxylase / phosphopantothenate---cysteine ligase: YLM1_1428.
Step 6: (R)-4'-Phosphopantothenoyl-L-cysteine <=> Pantetheine 4'-phosphate. (R)-4'-Phosphopantothenoyl-L-cysteine <=> Pantetheine 4'-phosphate + CO2 (R03269, EC 4.1.1.36). Catalysed by phosphopantothenoylcysteine decarboxylase / phosphopantothenate---cysteine ligase: YLM1_1428.
Step 7: Pantetheine 4'-phosphate <=> Dephospho-CoA. ATP + Pantetheine 4'-phosphate <=> Diphosphate + Dephospho-CoA (R03035, EC 2.7.7.3). Catalysed by pantetheine-phosphate adenylyltransferase: YLM1_0420.
Step 8: Dephospho-CoA <=> CoA. GTP + Dephospho-CoA <=> GDP + CoA (R12608, EC 2.7.1.237). Catalysed by GTP-dependent dephospho-CoA kinase: YLM1_0979.

[Shikimate pathway, phosphoenolpyruvate + erythrose-4P => chorismate (module M00022, partly present)]
Step 1: Phosphoenolpyruvate + D-Erythrose 4-phosphate <=> 2-Dehydro-3-deoxy-D-arabino-heptonate 7-phosphate. Reaction R01826. No gene is listed for this step.
Step 2: 2-Dehydro-3-deoxy-D-arabino-heptonate 7-phosphate <=> 3-Dehydroquinate. Reaction R03083. No gene is listed for this step.
Step 3: 3-Dehydroquinate <=> 3-Dehydroshikimate. 3-Dehydroquinate <=> 3-Dehydroshikimate + H2O (R03084, EC 4.2.1.10). Catalysed by 3-dehydroquinate dehydratase I: YLM1_0778.
Step 4: 3-Dehydroshikimate <=> Shikimate. Shikimate + NADP+ <=> 3-Dehydroshikimate + NADPH + H+ (R02413, EC 1.1.1.25). Catalysed by shikimate dehydrogenase: YLM1_0657.
Step 5: Shikimate <=> Shikimate 3-phosphate. ATP + Shikimate <=> ADP + Shikimate 3-phosphate (R02412, EC 2.7.1.71). Catalysed by shikimate kinase: YLM1_1144.
Step 6: Shikimate 3-phosphate <=> 5-O-(1-Carboxyvinyl)-3-phosphoshikimate. Phosphoenolpyruvate + Shikimate 3-phosphate <=> Orthophosphate + 5-O-(1-Carboxyvinyl)-3-phosphoshikimate (R03460, EC 2.5.1.19). Catalysed by 3-phosphoshikimate 1-carboxyvinyltransferase: YLM1_1066.
Step 7: 5-O-(1-Carboxyvinyl)-3-phosphoshikimate <=> Chorismate. 5-O-(1-Carboxyvinyl)-3-phosphoshikimate <=> Chorismate + Orthophosphate (R01714, EC 4.2.3.5). Catalysed by chorismate synthase: YLM1_1047.

[Thiamine biosynthesis, prokaryotes, AIR (+ DXP/tyrosine) => TMP/TPP (module M00127, partly present)]
Step 1: Sulfur-carrier protein <=> Adenylyl-[sulfur-carrier protein]. Reaction R07459. No gene is listed for this step.
Step 2: Adenylyl-[sulfur-carrier protein] <=> Thiocarboxy-[sulfur-carrier protein]. [Enzyme]-S-sulfanylcysteine + Adenylyl-[sulfur-carrier protein] + Reduced acceptor <=> AMP + Thiocarboxy-[sulfur-carrier protein] + [Enzyme]-cysteine + Acceptor (R07461, EC 2.8.1.4). Catalysed by tRNA uracil 4-sulfurtransferase: YLM1_0165.
Step 3: New starting compound: L-Tyrosine <=> Iminoglycine. Reaction R10246. No gene is listed for this step.
Step 4: 1-Deoxy-D-xylulose 5-phosphate + Iminoglycine + Thiocarboxy-[sulfur-carrier protein] <=> 2-[(2R,5Z)-2-Carboxy-4-methylthiazol-5(2H)-ylidene]ethyl phosphate. Reaction R10247. No gene is listed for this step.
Step 5: 2-[(2R,5Z)-2-Carboxy-4-methylthiazol-5(2H)-ylidene]ethyl phosphate <=> 2-(2-Carboxy-4-methylthiazol-5-yl)ethyl phosphate. Reaction R09977. No gene is listed for this step.
Step 6: New starting compound: Aminoimidazole ribotide <=> 4-Amino-2-methyl-5-(phosphooxymethyl)pyrimidine. Aminoimidazole ribotide + S-Adenosyl-L-methionine <=> 4-Amino-2-methyl-5-(phosphooxymethyl)pyrimidine + 5'-Deoxyadenosine + L-Methionine + Formate + CO (R03472, EC 4.1.99.17). Catalysed by phosphomethylpyrimidine synthase: YLM1_0016, YLM1_0120.
